One subsystem of 47715.587 (emmamglass/ProbioticsAndWomensHealth), a genome-scale metabolic model of Lacticaseibacillus rhamnosus: 11 reactions and 22 genes.
The model file names no subsystems; reactions are grouped by the subsystem or pathway that their identifiers have in BiGG, VMH, KEGG or MetaCyc, so a group may be only a fragment of its pathway.
Identifiers like lrh:LGG_00828 are KEGG genes, often of other species, which seem to stand in for this genome's matching genes.

1. Acetyl-L,L-diaminopimelate aminotransferase, EC 2.6.1.-
   2-Oxoglutarate + N-acetyl-LL-2,6-diaminopimelate ⇌ L-2-Acetamido-6-oxopimelate + L-Glutamate  (cytosol)
   Genes: lrh:LGG_00828 or lro:LOCK900_2122

2. 2-Aminoadipic Aminotransferase, EC 2.6.1.39
   L-2-Aminoadipate + 2-Oxoglutarate ⇌ 2-Oxoadipate + L-Glutamate  (cytosol)
   Genes: dgi:Desgi_0526 or abac:LuPra_01103 or lrl:LC705_02644 or mas:Mahau_2250 or ctm:Cabther_A1999

3. Acetyl-CoA:L-2,3,4,5-tetrahydrodipicolinate N2-acetyltransferase, EC 2.3.1.89
   H2O + Acetyl-CoA + tetrahydrodipicolinate ⇌ L-2-Acetamido-6-oxopimelate + CoA  (cytosol)
   Genes: lrl:LC705_00103

4. N-Succinyl-LL-2,6-diaminoheptanedioate amidohydrolase, EC 3.5.1.18
   N-Succinyl-L-2,6-diaminopimelate + H2O ⇌ Succinate + LL-2,6-Diaminopimelate  (cytosol)
   Genes: lrh:LGG_01846 or seqi:A6J79_04400 or sik:K710_1617 or lacy:A4V08_35160 or lro:LOCK900_1158 or ehr:EHR_08345

5. N6-Acetyl-LL-2,6-diaminoheptanedioate amidohydrolase, EC 3.5.1.47
   N-acetyl-LL-2,6-diaminopimelate + H2O ⇌ LL-2,6-Diaminopimelate + Acetate  (cytosol)
   Genes: lro:LOCK900_0096

6. DAPE, EC 5.1.1.7
   LL-2,6-Diaminopimelate ⇌ meso-2,6-Diaminopimelate  (cytosol)
   Genes: lro:LOCK900_0100

7. DAP-decarboxylase, EC 4.1.1.20
   meso-2,6-Diaminopimelate + H+ → L-Lysine + CO2  (cytosol)
   Genes: lrh:LGG_00112

8. Udp-N-Acetylmuramoyl-L-Alanyl-D-Glutamate:(L)-Meso-2,6-Diaminoheptanedioate Gamma-Ligase (Adp-Forming), EC 6.3.2.13
   ATP + meso-2,6-Diaminopimelate + UDP-N-acetylmuramoyl-L-alanyl-D-glutamate → UDP-N-acetylmuramoyl-L-alanyl-D-gamma-glutamyl-meso-2-6-diaminopimelate + ADP + Phosphate + H+  (cytosol)
   Genes: lcb:LCABL_02120

9. UDP-N-acetylmuramoyl-L-alanyl-D-glutamyl-meso-2,6-diaminopimeloyl-D-alanyl-D-alanine synthetase, EC 6.3.2.10, 6.3.2.15
   Ala-Ala + UDP-N-acetylmuramoyl-L-alanyl-D-gamma-glutamyl-meso-2-6-diaminopimelate + ATP ⇌ UDP-N-acetylmuramoyl-L-alanyl-D-glutamyl-6-carboxy-L-lysyl-D-alanyl- D-alanine + ADP + Phosphate + H+  (cytosol)
   Genes: lrg:LRHM_2436 or efc:EFAU004_00217 or slac:SKTS_14590

10. (S)-2,3,4,5-tetrahydropyridine-2,6-dicarboxylate:NAD(P)+ oxidoreductase, EC 1.3.1.26
   tetrahydrodipicolinate + NAD ⇌ Dihydrodipicolinate + NADH + H+  (cytosol)
   Genes: lro:LOCK900_0093

11. (S)-2,3,4,5-tetrahydropyridine-2,6-dicarboxylate:NAD(P)+ oxidoreductase, EC 1.3.1.26
   NADP + tetrahydrodipicolinate ⇌ NADPH + H+ + Dihydrodipicolinate  (cytosol)
   Genes: lro:LOCK900_0093

Genes: lrh:LGG_00828, lro:LOCK900_2122, lrh:LGG_01846, seqi:A6J79_04400, sik:K710_1617, lacy:A4V08_35160, lro:LOCK900_1158, ehr:EHR_08345, lrg:LRHM_2436, efc:EFAU004_00217, slac:SKTS_14590, lro:LOCK900_0093, dgi:Desgi_0526, abac:LuPra_01103, lrl:LC705_02644, mas:Mahau_2250, ctm:Cabther_A1999, lrh:LGG_00112, lro:LOCK900_0096, lrl:LC705_00103, lro:LOCK900_0100, lcb:LCABL_02120

Subsystem: Lysine biosynthesis